One subsystem of ARA (lmarmiesse/TIMViz), a genome-scale metabolic model of Arabidopsis thaliana: 9 reactions and 9 genes.

- D-myo-inositol (1,3,4,5,6)-pentakisphosphate + ATP -> H+ + ADP + 1D-myo-inositol 1,2,3,4,5,6-hexakisphosphate in the cytosol. RXN-7163 (EC 2.7.1.158), encoded by AT1G58643 or AT1G58936 or AT1G59312 or AT1G22100 or IPK1 [AT5G42810] or AT1G58643 or AT1G58936 or AT1G59312 or AT1G22100 or IPK1 [AT5G42810] or AT1G58643 or AT1G58936 or AT1G59312 or AT1G22100 or IPK1 [AT5G42810] or AT1G58643 or AT1G58936 or AT1G59312 or AT1G22100 or IPK1 [AT5G42810] or AT1G58643 or AT1G58936 or AT1G59312 or AT1G22100 or IPK1 [AT5G42810] or AT1G58643 or AT1G58936 or AT1G59312 or AT1G22100 or IPK1 [AT5G42810].
- H+ + 1D-myo-inositol 1,2,3,4,5,6-hexakisphosphate + ATP -> ADP + 1-diphospho-1D-myo-inositol (2,3,4,5,6)pentakisphosphate in the cytosol. RXN-10972 (EC 2.7.4.21), encoded by AT3G01310 or AT5G15070 or GQT-1358 or GQT-922.
- 1-diphospho-1D-myo-inositol (2,3,4,5,6)pentakisphosphate + ATP -> ADP + 1,5-bisdiphosphoinositol-1D-myo-inositol (2,3,4,6)tetrakisphosphate in the cytosol. RXN-10974 (EC 2.7.4.24), encoded by AT3G01310 or AT5G15070 or GQT-1358 or GQT-922.
- H+ + 1D-myo-inositol 1,2,3,4,5,6-hexakisphosphate + ATP -> 3-diphospho-1D-myo-inositol (1,2,4,5,6)pentakisphosphate + ADP in the cytosol. RXN-10971 (EC 2.7.4.21), encoded by AT3G01310 or AT5G15070 or GQT-1358 or GQT-922.
- 3-diphospho-1D-myo-inositol (1,2,4,5,6)pentakisphosphate + ATP -> ADP + 3,5-bisdiphosphoinositol-1D-myo-inositol (2,3,4,6)tetrakisphosphate in the cytosol. RXN-10973 (EC 2.7.4.24), encoded by AT3G01310 or AT5G15070 or GQT-1358 or GQT-922.
- H+ + 1D-myo-inositol 1,2,3,4,5,6-hexakisphosphate + ATP -> ADP + 5-diphospho-1D-myo-inositol (1,2,3,4,6)pentakisphosphate in the cytosol. 2.7.1.152-RXN (EC 2.7.4.21), encoded by AT3G01310 or AT5G15070 or GQT-1358 or GQT-922.
- 5-diphospho-1D-myo-inositol (1,2,3,4,6)pentakisphosphate + ATP -> ADP + 3,5-bisdiphosphoinositol-1D-myo-inositol (2,3,4,6)tetrakisphosphate in the cytosol. RXN-10979 (EC 2.7.4.24), encoded by AT3G01310 or AT5G15070 or GQT-1358 or GQT-922.
- 5-diphospho-1D-myo-inositol (1,2,3,4,6)pentakisphosphate + ATP -> ADP + 1,5-bisdiphosphoinositol-1D-myo-inositol (2,3,4,6)tetrakisphosphate in the cytosol. 2.7.4.24-RXN, encoded by AT3G01310 or AT5G15070 or GQT-1358 or GQT-922.
- D-myo-inositol (1,3,4,5,6)-pentakisphosphate + ATP -> ADP + a diphospho-1D-myo-inositol tetrakisphosphate in the cytosol. RXN-4941 (EC 2.7.4.21), encoded by unknown gene.

Subsystem: inositol pyrophosphates biosynthesis